AGORA2 Pseudomonas putida BIRD 1: Cell wall biosynthesis
Organism: Pseudomonas putida BIRD 1
33 reactions and 22 genes.
Reactions are grouped by the subsystem they have in other AGORA2 strains.

1. Ethanolamine ammonia-lyase, EC 4.3.1.7
   Ethanolamine => Acetaldehyde + Ammonium  (cytoplasm)
   Genes: PPUBIRD1_RS02985 or PPUBIRD1_RS02980

2. glucosamine-1-phosphate N-acetyltransferase, EC 2.3.1.157
   Acetyl-CoA + D-Glucosamine 1-phosphate => N-Acetyl-D-glucosamine 1-phosphate + CoA + H+  (cytoplasm)
   Genes: 931281.3.59_5_4.peg

3. glutamine synthetase (uaaAgld), EC 6.3.1.2
   ATP + Ammonium + Undecaprenyl-diphospho-N-acetylmuramoyl-(N-acetylglucosamine)-L-alanyl-D-glutamyl-L-lysyl-D-alanyl-D-alanine => ADP + H+ + phosphate + Undecaprenyl-diphospho-N-acetylmuramoyl-(N-acetylglucosamine)-L-alanyl-D-glutaminyl-L-lysyl-D-alanyl-D-alanine  (cytoplasm)
   Genes: PPUBIRD1_RS24425

4. Hexadecanoyl(palmitoyl)-glycerol-3-phosphate O-acyltransferase
   Glycerol 3-phosphate + fa6coa,Iso-C16:0 CoA Isohexadecanoyl-CoA <=> 1-hexadecanoyl-sn-glycerol 3-phosphate + CoA  (cytoplasm)
   Genes: PPUBIRD1_RS20450 or (PPUBIRD1_RS18800 and PPUBIRD1_RS02125)

5. phosphoglucosamine mutase, EC 5.4.2.10
   D-Glucosamine 1-phosphate <=> D-Glucosamine 6-phosphate  (cytoplasm)
   Genes: 931281.3.4458_3.peg or 931281.3.5133_3.peg

6. Stearoyl-glycerol-3-phosphate O-acyltransferase
   Glycerol 3-phosphate + Stearoyl-CoA (n-C18:0CoA) => 1-octadecanoyl-sn-glycerol 3-phosphate + CoA  (cytoplasm)
   Genes: PPUBIRD1_RS20450 or (PPUBIRD1_RS18800 and PPUBIRD1_RS02125)

7. Tetradecanoyl-CoA(myristoyl)-glycerol-3-phosphate O-acyltransferase
   Glycerol 3-phosphate + Tetradecanoyl-CoA (n-C14:0CoA) <=> 1-tetradecanoyl-sn-glycerol 3-phosphate + CoA  (cytoplasm)
   Genes: PPUBIRD1_RS20450 or (PPUBIRD1_RS18800 and PPUBIRD1_RS02125)

8. DTDP-4-Dehydrorhamnose 3, 5-Epimerase, EC 5.1.3.13
   dTDP-4-dehydro-6-deoxy-alpha-D-glucose(2-) => dTDP-4-dehydro-6-deoxy-L-mannose(2-)  (cytoplasm)
   Genes: PPUBIRD1_RS01460

9. myristoyl-lipoteichoic acid synthesis (n=24), linked, N-acetylglucosamine substituted, EC 2.7.8.-
   Myristoyllipoteichoic acid (n=24), linked, unsubstituted + 24 UDP-N-acetyl-alpha-D-glucosamine(2-) <=> 24 H+ + Myristoyllipoteichoic acid (n=24), linked, N-acetyl-D-glucosamine + 24 UDP  (cytoplasm)
   Genes: PPUBIRD1_RS19405

10. palmitoyl-lipoteichoic acid synthesis (n=24), linked, N-acetylglucosamine substituted, EC 2.7.8.-
   Palmitoyllipoteichoic acid (n=24), linked, unsubstituted + 24 UDP-N-acetyl-alpha-D-glucosamine(2-) <=> 24 H+ + Palmitoyllipoteichoic acid (n=24), linked, N-acetyl-D-glucosamine + 24 UDP  (cytoplasm)
   Genes: PPUBIRD1_RS19405

11. stearoyl-lipoteichoic acid synthesis (n=24), linked, N-acetylglucosamine substituted, EC 2.7.8.-
   Stearoyllipoteichoic acid (n=24), linked, unsubstituted + 24 UDP-N-acetyl-alpha-D-glucosamine(2-) <=> 24 H+ + Stearoyllipoteichoic acid (n=24), linked, N-acetyl-D-glucosamine + 24 UDP  (cytoplasm)
   Genes: PPUBIRD1_RS19405

12. anteisopentadecanoyl-lipoteichoic acid synthesis (n=24), linked, N-acetylglucosamine substituted, EC 2.7.8.-
   Anteisopentadecanoyllipoteichoic acid (n=24), linked, unsubstituted + 24 UDP-N-acetyl-alpha-D-glucosamine(2-) <=> Anteisopentadecanoyllipoteichoic acid (n=24), linked, N-acetyl-D-glucosamine + 24 H+ + 24 UDP  (cytoplasm)
   Genes: PPUBIRD1_RS19405

13. anteisoheptadecanoyl-lipoteichoic acid synthesis (n=24), linked, N-acetylglucosamine substituted, EC 2.7.8.-
   Anteisoheptadecanoyllipoteichoic acid (n=24), linked, unsubstituted + 24 UDP-N-acetyl-alpha-D-glucosamine(2-) <=> Anteisoheptadecanoyllipoteichoic acid (n=24), linked, N-acetyl-D-glucosamine + 24 H+ + 24 UDP  (cytoplasm)
   Genes: PPUBIRD1_RS19405

14. isotetradecanoyl-lipoteichoic acid synthesis (n=24), linked, N-acetylglucosamine substituted, EC 2.7.8.-
   Isotetradecanoyllipoteichoic acid (n=24), linked, unsubstituted + 24 UDP-N-acetyl-alpha-D-glucosamine(2-) <=> 24 H+ + Isotetradecanoyllipoteichoic acid (n=24), linked, N-acetyl-D-glucosamine + 24 UDP  (cytoplasm)
   Genes: PPUBIRD1_RS19405

15. isopentadecanoyl-lipoteichoic acid synthesis (n=24), linked, N-acetylglucosamine substituted, EC 2.7.8.-
   Isopentadecanoyllipoteichoic acid (n=24), linked, unsubstituted + 24 UDP-N-acetyl-alpha-D-glucosamine(2-) <=> 24 H+ + Isopentadecanoyllipoteichoic acid (n=24), linked, N-acetyl-D-glucosamine + 24 UDP  (cytoplasm)
   Genes: PPUBIRD1_RS19405

16. isohexadecanoyl-lipoteichoic acid synthesis (n=24), linked, N-acetylglucosamine substituted, EC 2.7.8.-
   Isohexadecanoyllipoteichoic acid (n=24), linked, unsubstituted + 24 UDP-N-acetyl-alpha-D-glucosamine(2-) <=> 24 H+ + Isohexadecanoyllipoteichoic acid (n=24), linked, N-acetyl-D-glucosamine + 24 UDP  (cytoplasm)
   Genes: PPUBIRD1_RS19405

17. isoheptadecanoyl-lipoteichoic acid synthesis (n=24), linked, N-acetylglucosamine substituted, EC 2.7.8.-
   Isoheptadecanoyllipoteichoic acid (n=24), linked, unsubstituted + 24 UDP-N-acetyl-alpha-D-glucosamine(2-) <=> 24 H+ + Isoheptadecanoyllipoteichoic acid (n=24), linked, N-acetyl-D-glucosamine + 24 UDP  (cytoplasm)
   Genes: PPUBIRD1_RS19405

18. UDP-N-acetylenolpyruvoylglucosamine reductase, EC 1.1.1.158
   H+ + NADPH + UDP-N-acetyl-3-O-(1-carboxyvinyl)-D-glucosamine => NADP+ + UDP-N-acetylmuramate  (cytoplasm)
   Genes: PPUBIRD1_RS18840

19. UDP-N-acetylmuramoyl-L-alanine synthetase, EC 6.3.2.8
   L-alanine + ATP + UDP-N-acetylmuramate => ADP + H+ + phosphate + UDP-N-acetylmuramoyl-L-alanine  (cytoplasm)
   Genes: PPUBIRD1_RS21345

20. UDP-N-acetylmuramoyl-L-alanyl-D-glutamate synthetase, EC 6.3.2.9
   ATP + D-Glutamate + UDP-N-acetylmuramoyl-L-alanine => ADP + H+ + phosphate + UDP-N-acetylmuramoyl-L-alanyl-D-glutamate  (cytoplasm)
   Genes: PPUBIRD1_RS21360

21. UDP-N-acetylmuramoyl-L-alanyl-D-glutamyl-meso-2,6-diaminopimelate synthetase, EC 6.3.2.13
   meso-2,6-Diaminoheptanedioate + ATP + UDP-N-acetylmuramoyl-L-alanyl-D-glutamate => ADP + H+ + phosphate + UDP-N-acetylmuramoyl-L-alanyl-D-gamma-glutamyl-meso-2,6-diaminopimelate  (cytoplasm)
   Genes: PPUBIRD1_RS21375

22. UDP-N-acetylmuramoyl-L-alanyl-D-glutamyl-meso-2,6-diaminopimeloyl-D-alanyl-D-alanine synthetase, EC 6.3.2.15
   D-Alanyl-D-alanine + ATP + UDP-N-acetylmuramoyl-L-alanyl-D-gamma-glutamyl-meso-2,6-diaminopimelate => ADP + H+ + phosphate + UDP-N-acetylmuramoyl-L-alanyl-D-glutamyl-meso-2,6-diaminopimeloyl-D-alanyl-D-alanine  (cytoplasm)

23. phospho-N-acetylmuramoyl-pentapeptide-transferase (meso-2,6-diaminopimelate), EC 2.7.8.13
   Undecaprenyl phosphate + UDP-N-acetylmuramoyl-L-alanyl-D-glutamyl-meso-2,6-diaminopimeloyl-D-alanyl-D-alanine => Undecaprenyl-diphospho-N-acetylmuramoyl-L-alanyl-D-glutamyl-meso-2,6-diaminopimeloyl-D-alanyl-D-alanine + UMP  (cytoplasm)
   Genes: PPUBIRD1_RS21365

24. UDP-N-acetylglucosamine-N-acetylmuramyl-(pentapeptide)pyrophosphoryl-undecaprenol N-acetylglucosamine transferase, EC 2.4.1.227
   UDP-N-acetyl-alpha-D-glucosamine(2-) + Undecaprenyl-diphospho-N-acetylmuramoyl-L-alanyl-D-glutamyl-meso-2,6-diaminopimeloyl-D-alanyl-D-alanine => H+ + Undecaprenyl-diphospho-N-acetylmuramoyl-(N-acetylglucosamine)-L-ala-D-glu-meso-2,6-diaminopimeloyl-D-ala-D-ala + UDP  (cytoplasm)
   Genes: PPUBIRD1_RS21350

25. glutamine synthetase (uaagmda), EC 6.3.1.2
   ATP + Ammonium + Undecaprenyl-diphospho-N-acetylmuramoyl-(N-acetylglucosamine)-L-ala-D-glu-meso-2,6-diaminopimeloyl-D-ala-D-ala => ADP + H+ + phosphate + Undecaprenyl-diphospho-N-acetylmuramoyl-(N-acetylglucosamine)-L-alanyl-D-glutaminyl-meso-2,6-diaminopimeloyl-D-alanyl-D-alanine  (cytoplasm)
   Genes: PPUBIRD1_RS24425

26. Peptidoglycan subunit synthesis
   Peptidoglycan polymer (n-1 subunits) + H+ + Undecaprenyl-diphospho-N-acetylmuramoyl-(N-acetylglucosamine)-L-ala-D-glu-meso-2,6-diaminopimeloyl-D-ala-D-ala => Peptidoglycan polymer (n subunits) + CO2 + Undecaprenyl diphosphate  (cytoplasm)
   Genes: PPUBIRD1_RS22145 or PPUBIRD1_RS24615

27. undecaprenyl-diphosphatase, EC 3.6.1.27
   H2O + Undecaprenyl diphosphate => H+ + phosphate + Undecaprenyl phosphate  (cytoplasm)
   Genes: PPUBIRD1_RS14595

28. UDP-N-acetylglucosamine:undecaprenylphosphate N-acetylglucosamine -1-phosphate transferase, EC 2.7.8.33
   UDP-N-acetyl-alpha-D-glucosamine(2-) + Undecaprenyl phosphate => UMP + Undecaprenyl diphospho N-acetyl-glucosamine  (cytoplasm)
   Genes: PPUBIRD1_RS19405

29. phospho-N-acetylmuramoyl-pentapeptide-transferase (gamma-glutamate), EC 2.7.8.13
   UDP-N-acetylmuramoyl-L-alanyl-gamma-D-glutamyl-L-lysyl-D-alanyl-D-alanine + Undecaprenyl phosphate => Undecaprenyl-diphospho-N-acetylmuramoyl-L-alanyl-gamma-D-glutamyl-L-lysyl-D-alanyl-D-alanine + UMP  (cytoplasm)
   Genes: PPUBIRD1_RS21365

30. UDP-N-acetylglucosamine-N-acetylmuramyl-(pentapeptide)pyrophosphoryl-undecaprenol N-acetylglucosamine transferase, EC 2.4.1.227
   Undecaprenyl-diphospho-N-acetylmuramoyl-L-alanyl-gamma-D-glutamyl-L-lysyl-D-alanyl-D-alanine + UDP-N-acetyl-alpha-D-glucosamine(2-) => H+ + Undecaprenyl-diphospho-N-acetylmuramoyl-(N-acetylglucosamine)-L-alanyl-gamma-D-glutamyl-L-lysyl-D-alanyl-D-alanine + UDP  (cytoplasm)
   Genes: PPUBIRD1_RS21350

31. glutamine synthetase (uaaGgla), EC 6.3.1.2
   ATP + Ammonium + Undecaprenyl-diphospho-N-acetylmuramoyl-(N-acetylglucosamine)-L-alanyl-gamma-D-glutamyl-L-lysyl-D-alanyl-D-alanine => ADP + H+ + phosphate + Undecaprenyl-diphospho-N-acetylmuramoyl-(N-acetylglucosamine)-L-alanyl-D-isoglutaminyl-L-lysyl-D-alanyl-D-alanine  (cytoplasm)
   Genes: PPUBIRD1_RS24425

32. Undecaprenyl diphosphate synthase, EC 2.5.1.31
   Farnesyl diphosphate + 8 Isopentenyl diphosphate => 8 Diphosphate + Undecaprenyl diphosphate  (cytoplasm)
   Genes: PPUBIRD1_RS20355

33. URFGTT, EC 2.1.1.-
   2-Octaprenyl-6-methoxy-1,4-benzoquinone + S-Adenosyl-L-methionine => 2-Octaprenyl-3-methyl-6-methoxy-1,4-benzoquinone + S-Adenosyl-L-homocysteine + H+  (cytoplasm)
   Genes: 931281.3.4841_13.peg

Genes: PPUBIRD1_RS19405, PPUBIRD1_RS02985, PPUBIRD1_RS02980, 931281.3.59_5_4.peg, PPUBIRD1_RS24425, PPUBIRD1_RS20450, PPUBIRD1_RS18800, PPUBIRD1_RS02125, PPUBIRD1_RS21365, PPUBIRD1_RS22145, PPUBIRD1_RS24615, 931281.3.4458_3.peg, 931281.3.5133_3.peg, PPUBIRD1_RS01460, PPUBIRD1_RS21375, PPUBIRD1_RS21350, PPUBIRD1_RS21360, PPUBIRD1_RS21345, PPUBIRD1_RS18840, PPUBIRD1_RS14595, PPUBIRD1_RS20355, 931281.3.4841_13.peg